# Starch and sucrose metabolism - Burkholderia sp. CCGE1001
KEGG pathway bug00500
Organism: Burkholderia sp. CCGE1001 (Prokaryotes > Bacteria > Betaproteobacteria > Burkholderia)
Genes are placed on KEGG's reference pathway by orthology. The organism may not use every step.
Class: Metabolism > Carbohydrate metabolism

Trehalose biosynthesis, D-glucose-1P => trehalose (module M00565, complete in this genome)
(1) D-Glucose 1-phosphate => ADP-glucose. ATP + D-Glucose 1-phosphate <=> Diphosphate + ADP-glucose (R00948, EC 2.7.7.27). Catalysed by glucose-1-phosphate adenylyltransferase: BC1001_1270.
(2) ADP-glucose => Amylose. ADP-glucose + Amylose <=> ADP + Amylose (R02421, EC 2.4.1.21). Catalysed by starch synthase: BC1001_1269, BC1001_3666.
(3) Amylose <=> Starch (R02110, EC 2.4.1.18). Catalysed by 1,4-alpha-glucan branching enzyme: BC1001_4921.
(4) Starch => Maltodextrin. Starch + n H2O <=> (n+1) Maltodextrin (R11261, EC 3.2.1.68). Catalysed by isoamylase: BC1001_3641, BC1001_4920.
(5) Maltodextrin <=> 1-alpha-D-[(1->4)-alpha-D-Glucosyl](n-1)-alpha-D-glucopyranoside (R01824, EC 5.4.99.15). Catalysed by (1->4)-alpha-D-glucan 1-alpha-D-glucosylmutase: BC1001_4917.
(6) 1-alpha-D-[(1->4)-alpha-D-Glucosyl](n-1)-alpha-D-glucopyranoside => alpha,alpha-Trehalose. 1-alpha-D-[(1->4)-alpha-D-Glucosyl](n-1)-alpha-D-glucopyranoside + H2O <=> alpha,alpha-Trehalose + Maltodextrin (R11256, EC 3.2.1.141). Catalysed by maltooligosyltrehalose trehalohydrolase: BC1001_4919.

Glycogen degradation, glycogen => glucose-6P (module M00855, partly present)
(1) Starch => D-Glucose 1-phosphate. Starch + Orthophosphate <=> Amylose + D-Glucose 1-phosphate (R02111, EC 2.4.1.1). Catalysed by glycogen phosphorylase: BC1001_5232; 4-alpha-glucanotransferase: BC1001_4918.
(2) D-Glucose 1-phosphate <=> D-Glucose 6-phosphate (R08639, EC 5.4.2.2). Catalysed by phosphomannomutase / phosphoglucomutase: BC1001_0692.

Further reactions
D-Glucose 1-phosphate => UDP-glucose. UTP + D-Glucose 1-phosphate <=> Diphosphate + UDP-glucose (R00289, EC 2.7.7.9). Catalysed by UTP--glucose-1-phosphate uridylyltransferase: BC1001_1641, BC1001_2447, BC1001_4624.
D-Glucose => D-Glucose 6-phosphate. ATP + D-Glucose <=> ADP + D-Glucose 6-phosphate (R00299, EC 2.7.1.2). Catalysed by glucokinase: BC1001_0783.
alpha,alpha-Trehalose => D-Glucose. alpha,alpha-Trehalose + H2O <=> 2 D-Glucose (R00010, EC 3.2.1.28). Catalysed by alpha,alpha-trehalase: BC1001_3681, BC1001_3709.
D-Glucose 6-phosphate <=> D-Fructose 6-phosphate (R00771, EC 5.3.1.9). Catalysed by glucose-6-phosphate isomerase: BC1001_1697.
UDP-glucose + D-Glucose 6-phosphate => alpha,alpha'-Trehalose 6-phosphate. UDP-glucose + alpha-D-Glucose 6-phosphate <=> UDP + alpha,alpha'-Trehalose 6-phosphate (R02737, EC 2.4.1.15). Catalysed by trehalose 6-phosphate synthase: BC1001_0887, BC1001_1668, BC1001_2518.
alpha,alpha'-Trehalose 6-phosphate => alpha,alpha-Trehalose. alpha,alpha'-Trehalose 6-phosphate + H2O <=> alpha,alpha-Trehalose + Orthophosphate (R02778, EC 3.1.3.12). Catalysed by trehalose 6-phosphate phosphatase: BC1001_2519.
alpha-Maltose 1-phosphate => Amylose. alpha-Maltose 1-phosphate + Amylose(n) <=> Orthophosphate + Amylose(n+2) (R09994, EC 2.4.99.16). Catalysed by starch synthase (maltosyl-transferring): BC1001_4923.
Starch <=> Dextrin + Maltose (R02112, EC 3.2.1.1). Catalysed by maltose alpha-D-glucosyltransferase / alpha-amylase: BC1001_3606, BC1001_4922.
Maltose => D-Glucose. Maltose + H2O <=> 2 D-Glucose (R00028, EC 3.2.1.20). Catalysed by alpha-glucosidase: BC1001_2212, BC1001_3607.
Maltose <=> alpha,alpha-Trehalose (R01557, EC 5.4.99.16). Catalysed by maltose alpha-D-glucosyltransferase / alpha-amylase: BC1001_3606, BC1001_4922.
Maltose => D-Glucose + Amylose. Amylose + n D-Glucose <=> n Maltose (R05196, EC 2.4.1.25). Catalysed by 4-alpha-glucanotransferase: BC1001_4918.
Maltodextrin => Maltose. Maltodextrin + H2O <=> Maltose (R11262, EC 3.2.1.1). Catalysed by maltose alpha-D-glucosyltransferase / alpha-amylase: BC1001_3606, BC1001_4922.
Sucrose => D-Glucose + D-Fructose. Sucrose + H2O <=> D-Fructose + D-Glucose (R00801, EC 3.2.1.20). Catalysed by alpha-glucosidase: BC1001_2212, BC1001_3607.
D-Fructose => D-Fructose 6-phosphate. ATP + D-Fructose <=> ADP + D-Fructose 6-phosphate (R00760, EC 2.7.1.4). Catalysed by fructokinase: BC1001_0147.
UDP-glucose => Cellulose. UDP-glucose + Cellulose <=> UDP + Cellulose (R02889, EC 2.4.1.12). Catalysed by cellulose synthase (UDP-forming): BC1001_5325.

Modules complete in this genome
Trehalose biosynthesis, D-glucose-1P => trehalose (M00565)
Glycogen biosynthesis, glucose-1P => glycogen/starch (M00854)
